AGORA2 Klebsiella pneumoniae ATCC BAA 1705: Butanoate metabolism
Organism: Klebsiella pneumoniae ATCC BAA 1705
15 reactions and 28 genes.
Reactions are grouped by the subsystem they have in other AGORA2 strains.

reaction | equation | compartment | EC | gene rule | PMID
Acetyl-CoA:acetoacetyl-CoA transferase, reversible | Acetoacetyl-CoA + Acetate <=> Acetoacetate + Acetyl-CoA | cytoplasm | 2.8.3.8 | KPBAA1705_RS09710 and KPBAA1705_RS09710 | -
(R)-3-Hydroxybutanoate:NAD+ oxidoreductase | (R)-3-hydroxybutyrate + NAD+ <=> Acetoacetate + H+ + NADH | cytoplasm | 1.1.1.30 | KPBAA1705_RS02145 or KPBAA1705_RS07015 or WP_002908202.1 | -
acetoin dehydrogenase complex | (R)-Acetoin + CoA + NAD+ <=> Acetaldehyde + Acetyl-CoA + H+ + NADH | cytoplasm | 2.3.1.190 | KPBAA1705_RS13500 and unknown gene and KPBAA1705_RS13505 and KPBAA1705_RS13510 | -
Acetyl-CoA:butyrate-CoA transferase, reversible | Acetate + Butanoyl-CoA <=> Acetyl-CoA + Butyrate | cytoplasm | 2.8.3.8 | KPBAA1705_RS09710 and KPBAA1705_RS09710 | -
acetolactate decarboxylase | (S)-2-Acetolactate + H+ => (R)-Acetoin + CO2 | cytoplasm | 4.1.1.5 | KPBAA1705_RS07025 or WP_002908205.1 | -
R R butanediol dehydrogenase | R R 2 3 Butanediol + NAD+ <=> (R)-Acetoin + H+ + NADH | cytoplasm | 1.1.1.4 | KPBAA1705_RS07035 | -
Glutaconyl-1-CoA carboxy-lyase | Glutaconoyl-CoA <=> crotonoyl-CoA(4-) + CO2 | cytoplasm | - | WP_004159719.1 | -
acyl-CoA dehydrogenase (butanoyl-CoA) | crotonoyl-CoA(4-) + H+ + NADH <=> Butanoyl-CoA + NAD+ | cytoplasm | 1.3.8.1 | KPBAA1705_RS13320 or KPBAA1705_RS20945 | -
acyl-CoA dehydrogenase (butanoyl-CoA) | Butanoyl-CoA + FAD => crotonoyl-CoA(4-) + FADH2 | cytoplasm | - | WP_004152018.1 or KPBAA1705_RS17550 or KPBAA1705_RS17540 or WP_004151338.1 | -
glutaryl-CoA dehydrogenase | FAD + glutaryl-CoA(5-) + H+ => crotonoyl-CoA(4-) + CO2 + FADH2 | cytoplasm | 1.3.8.6 | - | -
malate decarboxylating oxidoreductase (decarboxylating) | D-Malate + NAD+ => CO2 + NADH + Pyruvate | cytoplasm | 1.1.1.83 | (KPBAA1705_RS18835 or KPBAA1705_RS26920) and (KPBAA1705_RS26920 or KPBAA1705_RS18835) | -
acetoacetyl-CoA reductase reversible | Acetoacetyl-CoA + H+ + NADPH => (S)-3-hydroxybutanoyl-CoA(4-) + NADP+ | cytoplasm | - | WP_004151181.1 or WP_004151579.1 or KPBAA1705_RS07005 or WP_004151181.1 or KPBAA1705_RS07005 or WP_004151579.1 | -
(S)-3-Hydroxybutanoyl-coa[c] 3-epimerase | (S)-3-hydroxybutanoyl-CoA(4-) <=> (R)-3-hydroxybutanoyl-CoA(4-) | cytoplasm | 5.1.2.3 | KPBAA1705_RS22185 or KPBAA1705_RS02685 or KPBAA1705_RS02685 or KPBAA1705_RS22185 | -
succinate-semialdehyde dehydrogenase (NAD), reversible | H2O + NAD+ + Succinic semialdehyde <=> 2 H+ + NADH + Succinate | cytoplasm | 1.2.1.16, 1.2.1.24 | KPBAA1705_RS02345 or KPBAA1705_RS11885 or WP_004146794.1 | -
succinate-semialdehyde dehydrogenase (NADP), reversible | H2O + NADP+ + Succinic semialdehyde <=> 2 H+ + NADPH + Succinate | cytoplasm | 1.2.1.16 | KPBAA1705_RS13430 | -